A KEGG organism pathway
Organism: Bemisia tabaci (sweet potato whitefly) (Eukaryotes > Animals > Insects > other Insecta) (part 2 of 2)
Derived from the reference map by orthology, which does not show that the pathway is active here.

Further reactions:
- 1,2-Diacyl-sn-glycerol <=> Phosphatidate. ATP + 1,2-Diacyl-sn-glycerol <=> ADP + Phosphatidate (R02240, EC 2.7.1.107). Catalysed by diacylglycerol kinase (ATP): 109032067, 109032100, 109034475.
- Links Triacylglycerol and 1,2-Diacyl-sn-glycerol. Triacylglycerol + CoA <=> 1,2-Diacyl-sn-glycerol + Acyl-CoA (R02251, EC 2.3.1.20). Catalysed by diacylglycerol O-acyltransferase 1: 109033927, 109033936.
- Phosphatidylcholine <=> (9Z,12Z,15Z)-Octadecatrienoic acid. Phosphatidylcholine + H2O <=> 1-Acyl-sn-glycero-3-phosphocholine + (9Z,12Z,15Z)-Octadecatrienoic acid (R07859, EC 3.1.1.4). Catalysed by secretory phospholipase A2: 109031645, 109034711, 109034797, 109035133, 109038768; phospholipase B1, membrane-associated: 109043820.
- Phosphatidylethanolamine <=> 1,2-Diacyl-sn-glycerol. Phosphatidylethanolamine + H2O <=> 1,2-Diacyl-sn-glycerol + Ethanolamine phosphate (R02052, EC 3.1.4.62). Catalysed by sphingomyelin synthase / ceramide phosphoethanolamine synthase / phosphatidylethanolamine phospholipase C: 109042159; ceramide phosphoethanolamine synthase / phosphatidylethanolamine phospholipase C: 109040492.
- Phosphatidylethanolamine <=> 1,2-Diacyl-sn-glycerol. CDP-ethanolamine + 1,2-Diacyl-sn-glycerol <=> CMP + Phosphatidylethanolamine (R02057, EC 2.7.8.1). Catalysed by ethanolaminephosphotransferase: 109034953; choline/ethanolamine phosphotransferase: bbc (109030120).
- ADP <=> ATP. ATP + NDP <=> ADP + Nucleoside triphosphate (R00331, EC 2.7.4.6). Catalysed by nucleoside-diphosphate kinase: awd (109030906), nmdyn-D7 (109033198), 109042417.
- L-Ornithine <=> L-Glutamate 5-semialdehyde. L-Ornithine + 2-Oxoglutarate <=> L-Glutamate 5-semialdehyde + L-Glutamate (R00667, EC 2.6.1.13). Catalysed by ornithine--oxo-acid transaminase: 109033860, 109037638, Oat (109039466).
- L-Glutamate 5-semialdehyde <=> L-Glutamyl 5-phosphate. L-Glutamate 5-semialdehyde + Orthophosphate + NADP+ <=> L-Glutamyl 5-phosphate + NADPH + H+ (R03313, EC 1.2.1.41). Catalysed by delta-1-pyrroline-5-carboxylate synthetase: P5CS.
- L-Ornithine <=> Putrescine. L-Ornithine <=> Putrescine + CO2 (R00670, EC 4.1.1.17). Catalysed by ornithine decarboxylase: 109038226, 109038228, 109043619, 109044407.
- S-Adenosylmethioninamine + Putrescine <=> Spermidine. S-Adenosylmethioninamine + Putrescine <=> 5'-Methylthioadenosine + Spermidine (R01920, EC 2.5.1.16). Catalysed by spermidine synthase: SpdS (109033128).
- sn-Glycerol 3-phosphate <=> Glycerone phosphate. sn-Glycerol 3-phosphate + NAD+ <=> Glycerone phosphate + NADH + H+ (R00842, EC 1.1.1.8). Catalysed by glycerol-3-phosphate dehydrogenase (NAD+): Gpdh1 (109042665).
- sn-Glycerol 3-phosphate <=> Glycerone phosphate. sn-Glycerol 3-phosphate + FAD <=> Glycerone phosphate + FADH2 (R00848, EC 1.1.5.3). Catalysed by glycerol-3-phosphate dehydrogenase: Gpo1 (109031302).
- sn-Glycerol 3-phosphate <=> 1-Acyl-sn-glycerol 3-phosphate. sn-Glycerol 3-phosphate + Acyl-CoA <=> 1-Acyl-sn-glycerol 3-phosphate + CoA (R00851, EC 2.3.1.15). Catalysed by glycerol-3-phosphate O-acyltransferase 1/2: mino (109031462); glycerol-3-phosphate O-acyltransferase 3/4: Gpat4 (109037752).
- D-Ribulose 5-phosphate <=> D-Xylulose 5-phosphate (R01529, EC 5.1.3.1). Catalysed by ribulose-phosphate 3-epimerase: Rpe (109036106).
- 4-Hydroxy-3-polyprenylbenzoate <=> 3,4-Dihydroxy-5-polyprenylbenzoate. 4-Hydroxy-3-polyprenylbenzoate + 2 Reduced [2Fe-2S] ferredoxin + Oxygen + 2 H+ <=> 3,4-Dihydroxy-5-polyprenylbenzoate + 2 Oxidized [2Fe-2S] ferredoxin + H2O (R08770, EC 1.14.15.45). Catalysed by 4-hydroxy-3-polyprenylbenzoate 5-hydroxylase / 2-methoxy-6-polyprenylphenol 4-hydroxylase: Coq6 (109035008).
- 3,4-Dihydroxy-5-polyprenylbenzoate <=> 3-Methoxy-4-hydroxy-5-polyprenylbenzoate. 3,4-Dihydroxy-5-polyprenylbenzoate + S-Adenosyl-L-methionine <=> 3-Methoxy-4-hydroxy-5-polyprenylbenzoate + S-Adenosyl-L-homocysteine (R08771, EC 2.1.1.114). Catalysed by polyprenyldihydroxybenzoate methyltransferase / 3-demethylubiquinol 3-O-methyltransferase: Coq3 (109033909).
- 3-Methoxy-4-hydroxy-5-polyprenylbenzoate <=> 2-Polyprenyl-6-methoxyphenol. 3-Methoxy-4-hydroxy-5-polyprenylbenzoate <=> 2-Polyprenyl-6-methoxyphenol + CO2 (R08772, EC 4.1.1.130). Catalysed by 4-hydroxy-3-methoxy-5-polyprenylbenzoate decarboxylase: Coq4 (109034481).
- 2-Polyprenyl-6-methoxyphenol <=> 2-Polyprenyl-6-methoxy-1,4-benzoquinone. 2-Polyprenyl-6-methoxyphenol + Oxygen <=> 2-Polyprenyl-6-methoxy-1,4-benzoquinone + H2O (R08773, EC 1.14.13.-). Catalysed by 4-hydroxy-3-polyprenylbenzoate 5-hydroxylase / 2-methoxy-6-polyprenylphenol 4-hydroxylase: Coq6.
- 2-Polyprenyl-6-methoxy-1,4-benzoquinone <=> 2-Polyprenyl-3-methyl-6-methoxy-1,4-benzoquinone. 2-Polyprenyl-6-methoxy-1,4-benzoquinone + S-Adenosyl-L-methionine <=> 2-Polyprenyl-3-methyl-6-methoxy-1,4-benzoquinone + S-Adenosyl-L-homocysteine (R08774). Catalysed by 2-methoxy-6-polyprenyl-1,4-benzoquinol methylase: Coq5.
- 2-Polyprenyl-3-methyl-6-methoxy-1,4-benzoquinone <=> 2-Polyprenyl-3-methyl-5-hydroxy-6-methoxy-1,4-benzoquinone. 2-Polyprenyl-3-methyl-6-methoxy-1,4-benzoquinone + Reduced acceptor + Oxygen <=> 2-Polyprenyl-3-methyl-5-hydroxy-6-methoxy-1,4-benzoquinone + Acceptor + H2O (R08775, EC 1.14.13.-). Catalysed by 3-demethoxyubiquinol 3-hydroxylase: Coq7.
- 2-Polyprenyl-3-methyl-5-hydroxy-6-methoxy-1,4-benzoquinone <=> Ubiquinone. 2-Polyprenyl-3-methyl-5-hydroxy-6-methoxy-1,4-benzoquinone + S-Adenosyl-L-methionine <=> Ubiquinone + S-Adenosyl-L-homocysteine (R08781, EC 2.1.1.64). Catalysed by polyprenyldihydroxybenzoate methyltransferase / 3-demethylubiquinol 3-O-methyltransferase: Coq3.
- 2-Polyprenyl-3-methyl-6-methoxy-1,4-benzoquinone <=> 2-Polyprenyl-3-methyl-5-hydroxy-6-methoxy-1,4-benzoquinone. 2-Polyprenyl-3-methyl-6-methoxy-1,4-benzoquinone + NADH + Oxygen <=> 2-Polyprenyl-3-methyl-5-hydroxy-6-methoxy-1,4-benzoquinone + NAD+ + H2O (R13408, EC 1.14.13.253). Catalysed by 3-demethoxyubiquinone 3-hydroxylase (NADH): Coq7.
- D-Fructose 6-phosphate <=> D-Fructose 1,6-bisphosphate. ATP + D-Fructose 6-phosphate <=> ADP + D-Fructose 1,6-bisphosphate (R00756, EC 2.7.1.11). Catalysed by 6-phosphofructokinase 1: Pfk (109031178).
- D-Fructose 1,6-bisphosphate <=> Glycerone phosphate + D-Glyceraldehyde 3-phosphate (R01068, EC 4.1.2.13). Catalysed by fructose-bisphosphate aldolase, class I: Ald1 (109029808).
- D-Glyceraldehyde 3-phosphate <=> Glycerone phosphate (R01015, EC 5.3.1.1). Catalysed by triosephosphate isomerase (TIM): Tpi (109031093).
- D-Glyceraldehyde 3-phosphate <=> 3-Phospho-D-glyceroyl phosphate. D-Glyceraldehyde 3-phosphate + Orthophosphate + NAD+ <=> 3-Phospho-D-glyceroyl phosphate + NADH + H+ (R01061, EC 1.2.1.12). Catalysed by glyceraldehyde 3-phosphate dehydrogenase (phosphorylating): 109042441.
- D-Glyceraldehyde 3-phosphate + D-Fructose 6-phosphate <=> D-Erythrose 4-phosphate + D-Xylulose 5-phosphate. D-Fructose 6-phosphate + D-Glyceraldehyde 3-phosphate <=> D-Erythrose 4-phosphate + D-Xylulose 5-phosphate (R01067, EC 2.2.1.1). Catalysed by transketolase: 109032197.
- D-Glyceraldehyde 3-phosphate + Sedoheptulose 7-phosphate <=> D-Xylulose 5-phosphate + D-Ribose 5-phosphate. Sedoheptulose 7-phosphate + D-Glyceraldehyde 3-phosphate <=> D-Ribose 5-phosphate + D-Xylulose 5-phosphate (R01641, EC 2.2.1.1). Catalysed by transketolase: 109032197.
- D-Ribose 5-phosphate <=> 5-Phospho-alpha-D-ribose 1-diphosphate. ATP + D-Ribose 5-phosphate <=> AMP + 5-Phospho-alpha-D-ribose 1-diphosphate (R01049, EC 2.7.6.1). Catalysed by ribose-phosphate pyrophosphokinase: Prps (109030737).
- D-Ribose 5-phosphate <=> D-Ribulose 5-phosphate (R01056, EC 5.3.1.6). Catalysed by ribose 5-phosphate isomerase A: Rpi (109044779).
- D-Glyceraldehyde 3-phosphate + Sedoheptulose 7-phosphate <=> D-Erythrose 4-phosphate + D-Fructose 6-phosphate. Sedoheptulose 7-phosphate + D-Glyceraldehyde 3-phosphate <=> D-Erythrose 4-phosphate + D-Fructose 6-phosphate (R08575, EC 2.2.1.2). Catalysed by transaldolase: Taldo (109030994).
- D-Fructose 6-phosphate <=> D-Fructose 1,6-bisphosphate. D-Fructose 1,6-bisphosphate + H2O <=> D-Fructose 6-phosphate + Orthophosphate (R00762, EC 3.1.3.11). Catalysed by fructose-1,6-bisphosphatase I: fbp (109040791).
- L-2-Aminoadipate <=> 2-Oxoadipate. L-2-Aminoadipate + 2-Oxoglutarate <=> 2-Oxoadipate + L-Glutamate (R01939, EC 2.6.1.39). Catalysed by kynurenine/2-aminoadipate aminotransferase: 109032104.
- 2-Oxoadipate <=> Glutaryl-CoA. 2-Oxoadipate + CoA + NAD+ <=> Glutaryl-CoA + CO2 + NADH + H+ (R01933, EC 1.2.1.-). Catalysed by dihydrolipoyl dehydrogenase: 109032698; 2-oxoglutarate dehydrogenase E2 component (dihydrolipoamide succinyltransferase): 109034218.
- Glutaryl-CoA <=> Crotonoyl-CoA. Glutaryl-CoA + Electron-transferring flavoprotein <=> Crotonoyl-CoA + Reduced electron-transferring flavoprotein + CO2 (R02488, EC 1.3.8.6). Catalysed by glutaryl-CoA dehydrogenase: 109038799.
- L-2-Aminoadipate 6-semialdehyde <=> N6-(L-1,3-Dicarboxypropyl)-L-lysine. N6-(L-1,3-Dicarboxypropyl)-L-lysine + NAD+ + H2O <=> L-Glutamate + L-2-Aminoadipate 6-semialdehyde + NADH + H+ (R02313, EC 1.5.1.9). Catalysed by alpha-aminoadipic semialdehyde synthase: LKRSDH (109042690).
- N6-(L-1,3-Dicarboxypropyl)-L-lysine <=> L-Lysine. N6-(L-1,3-Dicarboxypropyl)-L-lysine + NADP+ + H2O <=> L-Lysine + 2-Oxoglutarate + NADPH + H+ (R00716, EC 1.5.1.8). Catalysed by alpha-aminoadipic semialdehyde synthase: LKRSDH.
- L-2-Aminoadipate <=> L-2-Aminoadipate 6-semialdehyde. L-2-Aminoadipate 6-semialdehyde + NAD+ + H2O <=> L-2-Aminoadipate + NADH + H+ (R03102, EC 1.2.1.31). Catalysed by aldehyde dehydrogenase family 7 member A1: Aldh7A1.
- L-2-Aminoadipate <=> L-2-Aminoadipate 6-semialdehyde. L-2-Aminoadipate 6-semialdehyde + NADP+ + H2O <=> L-2-Aminoadipate + NADPH + H+ (R03103, EC 1.2.1.31). Catalysed by aldehyde dehydrogenase family 7 member A1: Aldh7A1.
- S-Adenosyl-L-methionine <=> S-Adenosylmethioninamine. S-Adenosyl-L-methionine + H+ <=> S-Adenosylmethioninamine + CO2 (R00178, EC 4.1.1.50). Catalysed by S-adenosylmethionine decarboxylase: SamDC (109031369).
- L-Arginine <=> L-Citrulline. 2 L-Arginine + 4 Oxygen + 3 NADPH + 3 H+ <=> 2 Nitric oxide + 2 L-Citrulline + 3 NADP+ + 4 H2O (R00557, EC 1.14.13.39). Catalysed by nitric-oxide synthase, brain: Nos (109031807).
- Propanoyl-CoA <=> (S)-Methylmalonyl-CoA. ATP + Propanoyl-CoA + HCO3- <=> ADP + Orthophosphate + (S)-Methylmalonyl-CoA (R01859, EC 6.4.1.3). Catalysed by propionyl-CoA carboxylase alpha subunit: 109035230; propionyl-CoA carboxylase beta subunit: 109042036, 109042041.
- Isocitrate <=> 2-Oxoglutarate. Isocitrate + NAD+ <=> 2-Oxoglutarate + CO2 + NADH + H+ (R00709, EC 1.1.1.41). Catalysed by isocitrate dehydrogenase (NAD+): Idh3g (109031750), Idh3a (109039597), Idh3b (109039914).
- Isocitrate <=> Oxalosuccinate. Isocitrate + NADP+ <=> Oxalosuccinate + NADPH + H+ (R01899, EC 1.1.1.42). Catalysed by isocitrate dehydrogenase: Idh (109030876), 109034397.
- Oxalosuccinate <=> 2-Oxoglutarate. Oxalosuccinate <=> 2-Oxoglutarate + CO2 (R00268, EC 1.1.1.42). Catalysed by isocitrate dehydrogenase: Idh, 109034397.
- (S)-Malate <=> Fumarate. (S)-Malate <=> Fumarate + H2O (R01082, EC 4.2.1.2). Catalysed by fumarate hydratase, class II: 109044214.
- D-Glucose 1-phosphate <=> alpha-D-Glucose 6-phosphate (R00959, EC 5.4.2.2). Catalysed by phosphoglucomutase: Pgm1 (109034547); phosphoglucomutase / phosphopentomutase: Pgm2a (109037608).
- alpha-D-Glucose 6-phosphate <=> beta-D-Glucose 6-phosphate (R02739, EC 5.1.3.15, 5.3.1.9). Catalysed by glucose-6-phosphate 1-epimerase: 109033586; glucose-6-phosphate isomerase: 109037018.
- beta-D-Glucose 6-phosphate <=> D-Glucono-1,5-lactone 6-phosphate. beta-D-Glucose 6-phosphate + NADP+ <=> D-Glucono-1,5-lactone 6-phosphate + NADPH + H+ (R02736, EC 1.1.1.363, 1.1.1.49). Catalysed by glucose-6-phosphate 1-dehydrogenase: Zw (109031195).
- D-Glucono-1,5-lactone 6-phosphate <=> 6-Phospho-D-gluconate. D-Glucono-1,5-lactone 6-phosphate + H2O <=> 6-Phospho-D-gluconate (R02035, EC 3.1.1.31). Catalysed by 6-phosphogluconolactonase: Pgls (109044621).
- 6-Phospho-D-gluconate <=> D-Ribulose 5-phosphate. 6-Phospho-D-gluconate + NADP+ <=> D-Ribulose 5-phosphate + CO2 + NADPH + H+ (R01528, EC 1.1.1.44). Catalysed by 6-phosphogluconate dehydrogenase: Pgd (109039608).
- 6-Phospho-D-gluconate <=> D-Ribulose 5-phosphate. 6-Phospho-D-gluconate + NAD+ <=> D-Ribulose 5-phosphate + CO2 + NADH + H+ (R10221, EC 1.1.1.343). Catalysed by 6-phosphogluconate dehydrogenase: Pgd.
- beta-D-Glucose 6-phosphate <=> D-Glucono-1,5-lactone 6-phosphate. beta-D-Glucose 6-phosphate + NAD+ <=> D-Glucono-1,5-lactone 6-phosphate + NADH + H+ (R10907, EC 1.1.1.363). Catalysed by glucose-6-phosphate 1-dehydrogenase: Zw.
- alpha-D-Glucose 6-phosphate <=> beta-D-Fructose 6-phosphate (R02740, EC 5.3.1.9). Catalysed by glucose-6-phosphate isomerase: 109037018.
- alpha-D-Glucose 6-phosphate <=> D-Fructose 6-phosphate (R13199, EC 5.3.1.9). Catalysed by glucose-6-phosphate isomerase: 109037018.
- D-Glucose 1-phosphate <=> D-Glucose 6-phosphate (R08639, EC 5.4.2.2). Catalysed by phosphoglucomutase: Pgm1.
- D-Glucose 6-phosphate <=> D-Glucose. ATP + D-Glucose <=> ADP + D-Glucose 6-phosphate (R00299, EC 2.7.1.1). Catalysed by hexokinase: 109038565, Hex-A (109039568).
- D-Glucose <=> D-Glucono-1,5-lactone. D-Glucose + Quinone <=> D-Glucono-1,5-lactone + Hydroquinone (R00305, EC 1.1.5.9). Catalysed by glucose 1-dehydrogenase (FAD, quinone): 109030214, 109032833, 109033999, 109034014, Gld (109037620).
- D-Glucono-1,5-lactone <=> D-Gluconic acid. D-Glucono-1,5-lactone + H2O <=> D-Gluconic acid (R01519, EC 3.1.1.17). Catalysed by gluconolactonase: 109034181, 109034190, 109038207, 109039019, 109040455, 109042235.
- D-Glucose 6-phosphate <=> D-Fructose 6-phosphate (R00771, EC 5.3.1.9). Catalysed by glucose-6-phosphate isomerase: 109037018.
- D-Glucose 6-phosphate <=> 1D-myo-Inositol 3-phosphate (R07324, EC 5.5.1.4). Catalysed by myo-inositol-1-phosphate synthase: 109033524, 109037998.
- 1D-myo-Inositol 3-phosphate <=> myo-Inositol. 1D-myo-Inositol 3-phosphate + H2O <=> myo-Inositol + Orthophosphate (R01187, EC 3.1.3.25). Catalysed by myo-inositol-1(or 4)-monophosphatase: 109033244, 109041842.
- Starch <=> D-Glucose 1-phosphate. Starch + Orthophosphate <=> Amylose + D-Glucose 1-phosphate (R02111, EC 2.4.1.1). Catalysed by glycogen phosphorylase: Glyp (109029734); glycogen debranching enzyme: 109041111.
- Starch <=> Maltose + Dextrin. Starch <=> Dextrin + Maltose (R02112, EC 3.2.1.1). Catalysed by alpha-amylase: 109033990, 109036913, 109037753, 109040975, 109044615.
- Maltodextrin <=> Maltose. Maltodextrin + H2O <=> Maltose (R11262, EC 3.2.1.1). Catalysed by alpha-amylase: 109033990, 109036913, 109037753, 109040975, 109044615.
- alpha,alpha-Trehalose <=> D-Glucose. alpha,alpha-Trehalose + H2O <=> 2 D-Glucose (R00010, EC 3.2.1.28). Catalysed by alpha,alpha-trehalase: 109031782, 109033709, 109034714, 109035424, 109035992, 109040505, 109040565, 109042026.
- Succinate <=> Succinyl-CoA. GTP + Succinate + CoA <=> GDP + Orthophosphate + Succinyl-CoA (R00432, EC 6.2.1.4). Catalysed by succinyl-CoA synthetase alpha subunit: Scsalpha1 (109044699); succinyl-CoA synthetase beta subunit: ScsbetaG (109040438), ScsbetaA (109044308).
- Succinate <=> Succinyl-CoA. ITP + Succinate + CoA <=> IDP + Orthophosphate + Succinyl-CoA (R00727, EC 6.2.1.4). Catalysed by succinyl-CoA synthetase alpha subunit: Scsalpha1; succinyl-CoA synthetase beta subunit: ScsbetaG, ScsbetaA.
- Succinate <=> Fumarate. Quinone + Succinate <=> Hydroquinone + Fumarate (R02164, EC 1.3.5.1). Catalysed by succinate dehydrogenase (ubiquinone) flavoprotein subunit: SdhA (109044150); succinate dehydrogenase (ubiquinone) iron-sulfur subunit: SdhB (109038302); succinate dehydrogenase (ubiquinone) cytochrome b560 subunit: 109031407; succinate dehydrogenase (ubiquinone) membrane anchor subunit: SdhD (109037674).
- L-Threonine <=> Glycine. L-Threonine <=> Glycine + Acetaldehyde (R00751, EC 4.1.2.48). Catalysed by threonine aldolase: 109037639.
- L-Threonine <=> 2-Oxobutanoate. L-Threonine <=> 2-Oxobutanoate + Ammonia (R00996, EC 4.3.1.19). Catalysed by threonine dehydratase: Srr.
- Fe-coproporphyrin III <=> Coproporphyrin III. Fe-coproporphyrin III + 2 H+ <=> Coproporphyrin III + Fe2+ (R11329, EC 4.99.1.9). Catalysed by protoporphyrin/coproporphyrin ferrochelatase: FeCH.
- Aminofructose 6-phosphate <=> Iminoerythrose 4-phosphate. Aminofructose 6-phosphate + D-Ribose 5-phosphate <=> Iminoerythrose 4-phosphate + Sedoheptulose 7-phosphate (R06590, EC 2.2.1.1). Catalysed by transketolase: 109032197.
- AMP <=> ADP. ATP + AMP <=> 2 ADP (R00127, EC 2.7.4.3). Catalysed by adenylate kinase: Ak1 (109029596), Ak2 (109042033); adenylate kinase: Ak6 (109033583).
- AMP <=> IMP. AMP + H2O <=> IMP + Ammonia (R00181, EC 3.5.4.6). Catalysed by AMP deaminase: AMPdeam (109044089).
- IMP <=> 1-(5'-Phosphoribosyl)-5-formamido-4-imidazolecarboxamide. IMP + H2O <=> 1-(5'-Phosphoribosyl)-5-formamido-4-imidazolecarboxamide (R01127, EC 3.5.4.10). Catalysed by phosphoribosylaminoimidazolecarboxamide formyltransferase / IMP cyclohydrolase: 109030413.
- IMP <=> Xanthosine 5'-phosphate. IMP + NAD+ + H2O <=> Xanthosine 5'-phosphate + NADH + H+ (R01130, EC 1.1.1.205). Catalysed by IMP dehydrogenase: ras (109036136).
- Xanthosine 5'-phosphate <=> Xanthosine. Xanthosine 5'-phosphate + H2O <=> Xanthosine + Orthophosphate (R02719, EC 3.1.3.5). Catalysed by 5'-nucleotidase: Nt5b (109044515); 5'-nucleotidase: 109030582.
- Xanthosine <=> Xanthine. Xanthosine + Orthophosphate <=> Xanthine + alpha-D-Ribose 1-phosphate (R02297, EC 2.4.2.1). Catalysed by purine-nucleoside phosphorylase: 109042508.
- AMP <=> ADP. Nucleoside triphosphate + AMP <=> NDP + ADP (R00333, EC 2.7.4.10). Catalysed by nucleoside-triphosphate--adenylate kinase: Ak3 (109034235).
- L-Asparagine <=> L-Aspartate. L-Asparagine + H2O <=> L-Aspartate + Ammonia (R00485, EC 3.5.1.1). Catalysed by L-asparaginase / beta-aspartyl-peptidase: 109036580.
- Sulfate <=> Adenylyl sulfate. ATP + Sulfate <=> Diphosphate + Adenylyl sulfate (R00529, EC 2.7.7.4). Catalysed by 3'-phosphoadenosine 5'-phosphosulfate synthase: Papss (109033034).
- L-Asparagine <=> L-Aspartate. ATP + L-Aspartate + L-Glutamine + H2O <=> AMP + Diphosphate + L-Asparagine + L-Glutamate (R00578, EC 6.3.5.4). Catalysed by asparagine synthase (glutamine-hydrolysing): AsnS (109033116).
- N-Acetylornithine <=> L-Ornithine. N-Acetylornithine + H2O <=> Acetate + L-Ornithine (R00669, EC 3.5.1.14). Catalysed by aminoacylase: 109043553.
- (S)-Lactate <=> Pyruvate. (S)-Lactate + NAD+ <=> Pyruvate + NADH + H+ (R00703, EC 1.1.1.27). Catalysed by L-lactate dehydrogenase: Ldh (109039601).
- Ethanol <=> Acetaldehyde. Ethanol + NADP+ <=> Acetaldehyde + NADPH + H+ (R00746, EC 1.1.1.2). Catalysed by alcohol dehydrogenase (NADP+): 109032133, 109042151.
- Ethanol <=> Acetaldehyde. Ethanol + NAD+ <=> Acetaldehyde + NADH + H+ (R00754, EC 1.1.1.1). Catalysed by S-(hydroxymethyl)glutathione dehydrogenase / alcohol dehydrogenase: Fdh (109037513).
- 5-Phosphoribosylamine <=> 5-Phospho-alpha-D-ribose 1-diphosphate. 5-Phosphoribosylamine + Diphosphate + L-Glutamate <=> L-Glutamine + 5-Phospho-alpha-D-ribose 1-diphosphate + H2O (R01072, EC 2.4.2.14). Catalysed by amidophosphoribosyltransferase: 109040169.
- L-Leucine <=> 4-Methyl-2-oxopentanoate. L-Leucine + 2-Oxoglutarate <=> 4-Methyl-2-oxopentanoate + L-Glutamate (R01090, EC 2.6.1.42). Catalysed by branched-chain amino acid aminotransferase: Bcat.
- Butanoyl-CoA <=> Crotonoyl-CoA. Butanoyl-CoA + FAD <=> FADH2 + Crotonoyl-CoA (R01175, EC 1.3.3.6, 1.3.8.1, 1.3.8.7). Catalysed by acyl-CoA oxidase: 109035125, 109036669, ACOX1; butyryl-CoA dehydrogenase: Arc42 (109039783); acyl-CoA dehydrogenase: Mcad (109035064); short-chain 2-methylacyl-CoA dehydrogenase: 109039976.
- alpha-D-Glucose <=> beta-D-Glucose (R01602, EC 5.1.3.3). Catalysed by aldose 1-epimerase: 109030348.
- beta-D-Glucose <=> beta-D-Glucose 6-phosphate. ATP + beta-D-Glucose <=> ADP + beta-D-Glucose 6-phosphate (R01600, EC 2.7.1.1). Catalysed by hexokinase: 109038565, Hex-A.
- beta-D-Glucose <=> beta-D-Glucose 6-phosphate. beta-D-Glucose + ADP <=> beta-D-Glucose 6-phosphate + AMP (R09086, EC 2.7.1.147). Catalysed by ADP-dependent glucokinase: 109044175.
- alpha-D-Glucose <=> alpha-D-Glucose 6-phosphate. ATP + alpha-D-Glucose <=> ADP + alpha-D-Glucose 6-phosphate (R01786, EC 2.7.1.1). Catalysed by hexokinase: 109038565, Hex-A.
- (S)-3-Hydroxybutanoyl-CoA <=> Acetoacetyl-CoA. (S)-3-Hydroxybutanoyl-CoA + NAD+ <=> Acetoacetyl-CoA + NADH + H+ (R01975, EC 1.1.1.35). Catalysed by 3-hydroxyacyl-CoA dehydrogenase: 109035749.
- 2-Hexaprenyl-3-methyl-5-hydroxy-6-methoxy-1,4-benzoquinone <=> Ubiquinone-6. 2-Hexaprenyl-3-methyl-5-hydroxy-6-methoxy-1,4-benzoquinone + S-Adenosyl-L-methionine <=> Ubiquinone-6 + S-Adenosyl-L-homocysteine (R02175, EC 2.1.1.64). Catalysed by polyprenyldihydroxybenzoate methyltransferase / 3-demethylubiquinol 3-O-methyltransferase: Coq3.
- Bilirubin <=> Bilirubin beta-diglucuronide. 2 UDP-glucuronate + Bilirubin <=> 2 UDP + Bilirubin beta-diglucuronide (R02389, EC 2.4.1.17). Catalysed by glucuronosyltransferase: 109029739, 109029876, 109030336, 109030357, 109030368, 109030369, 109030370, 109030371, 109030372, 109030373, 109030374, 109030375, 109030420, 109030843, 109030936, 109031307, 109031455, 109031897, 109031899, 109032402, 109032412, 109032577, 109033002, 109033094, 109033275, 109033483, 109034533, 109034534, 109034535, 109034536, 109034840, 109034860, 109035046, 109035425, 109035695, 109036144, 109036246, 109036250, 109036264, 109036871, 109037087, 109037135, 109037151, 109037316, 109037352, 109037643, 109039028, 109039029, 109039208, 109039327, Jhbp2 (109039385), 109039954, 109040109, 109040322, 109040684, 109040694, 109040838, 109040852, 109041340, 109042315, 109042596, 109042889, 109043524, 109043808, 109044573, 109044583, 109044588, 109044625.
- Bilirubin beta-diglucuronide <=> D-Urobilinogen. Bilirubin beta-diglucuronide + 2 H2O + 3 Reduced acceptor <=> D-Urobilinogen + 2 D-Glucuronate + 3 Acceptor (R04979, EC 3.2.1.31). Catalysed by beta-glucuronidase: 109030411.
- Bilirubin <=> Biliverdin. Bilirubin + NAD+ <=> Biliverdin + NADH + H+ (R02391, EC 1.3.1.24). Catalysed by biliverdin reductase / flavin reductase: 109043576.
- Bilirubin <=> Biliverdin. Bilirubin + NADP+ <=> Biliverdin + NADPH + H+ (R02393, EC 1.3.1.24). Catalysed by biliverdin reductase / flavin reductase: 109043576.
- Long-chain acyl-CoA <=> Long-chain alcohol. Long-chain acyl-CoA + 2 NADPH + 2 H+ <=> Long-chain alcohol + 2 NADP+ + CoA (R10104, EC 1.2.1.84). Catalysed by alcohol-forming fatty acyl-CoA reductase: 109030633, 109031853, 109032023, 109032430, 109032467, 109032834, 109034433, 109036094, 109036112, 109036155, 109036636, 109036848, 109037002, 109039181, 109039777, 109039778, 109041824, 109041894, 109042340, 109042636, 109044157, 109044158.
- (S)-3-Hydroxybutanoyl-CoA <=> Crotonoyl-CoA. (S)-3-Hydroxybutanoyl-CoA <=> Crotonoyl-CoA + H2O (R03026, EC 4.2.1.17). Catalysed by enoyl-CoA hydratase: 109038129; enoyl-CoA hydratase / long-chain 3-hydroxyacyl-CoA dehydrogenase: 109036133.
- (S)-2-Methylbutanoyl-CoA <=> 2-Methylbut-2-enoyl-CoA. (S)-2-Methylbutanoyl-CoA + Acceptor <=> 2-Methylbut-2-enoyl-CoA + Reduced acceptor (R03172, EC 1.3.8.1, 1.3.8.5, 1.3.8.7). Catalysed by butyryl-CoA dehydrogenase: Arc42; acyl-CoA dehydrogenase: Mcad; short-chain 2-methylacyl-CoA dehydrogenase: 109039976.
- Links (S)-2-Methylbutanoyl-CoA and CoA. (S)-2-Methylbutanoyl-CoA + Enzyme N6-(dihydrolipoyl)lysine <=> CoA + [Dihydrolipoyllysine-residue (2-methylpropanoyl)transferase] S-(2-methylbutanoyl)dihydrolipoyllysine (R03174, EC 2.3.1.168). Catalysed by 2-oxoisovalerate dehydrogenase E2 component (dihydrolipoyl transacylase): Dbct (109036671).
- (2E,6E)-Farnesol <=> 2-trans,6-trans-Farnesal. (2E,6E)-Farnesol + NADP+ <=> 2-trans,6-trans-Farnesal + NADPH + H+ (R03264, EC 1.1.1.216). Catalysed by NADP+-dependent farnesol dehydrogenase: 109032727, 109037418.
- 5-Phosphoribosylamine <=> 5'-Phosphoribosylglycinamide. ATP + 5-Phosphoribosylamine + Glycine <=> ADP + Orthophosphate + 5'-Phosphoribosylglycinamide (R04144, EC 6.3.4.13). Catalysed by phosphoribosylamine--glycine ligase / phosphoribosylglycinamide formyltransferase / phosphoribosylformylglycinamidine cyclo-ligase: Gart (109040029).
- 5'-Phosphoribosylglycinamide <=> 5'-Phosphoribosyl-N-formylglycinamide. 10-Formyltetrahydrofolate + 5'-Phosphoribosylglycinamide <=> Tetrahydrofolate + 5'-Phosphoribosyl-N-formylglycinamide (R04325, EC 2.1.2.2). Catalysed by phosphoribosylamine--glycine ligase / phosphoribosylglycinamide formyltransferase / phosphoribosylformylglycinamidine cyclo-ligase: Gart.
- 5'-Phosphoribosyl-N-formylglycinamide <=> 2-(Formamido)-N1-(5'-phosphoribosyl)acetamidine. ATP + 5'-Phosphoribosyl-N-formylglycinamide + L-Glutamine + H2O <=> ADP + Orthophosphate + 2-(Formamido)-N1-(5'-phosphoribosyl)acetamidine + L-Glutamate (R04463, EC 6.3.5.3). Catalysed by phosphoribosylformylglycinamidine synthase: Pfas (109036315), 109043005.
- 2-(Formamido)-N1-(5'-phosphoribosyl)acetamidine <=> Aminoimidazole ribotide. ATP + 2-(Formamido)-N1-(5'-phosphoribosyl)acetamidine <=> ADP + Orthophosphate + Aminoimidazole ribotide (R04208, EC 6.3.3.1). Catalysed by phosphoribosylamine--glycine ligase / phosphoribosylglycinamide formyltransferase / phosphoribosylformylglycinamidine cyclo-ligase: Gart.
- 1-(5-Phospho-D-ribosyl)-5-amino-4-imidazolecarboxylate <=> Aminoimidazole ribotide. 1-(5-Phospho-D-ribosyl)-5-amino-4-imidazolecarboxylate <=> Aminoimidazole ribotide + CO2 (R04209, EC 4.1.1.21). Catalysed by phosphoribosylaminoimidazole carboxylase / phosphoribosylaminoimidazole-succinocarboxamide synthase: 109040170, Paics (109041589).
- 1-(5-Phospho-D-ribosyl)-5-amino-4-imidazolecarboxylate <=> 1-(5'-Phosphoribosyl)-5-amino-4-(N-succinocarboxamide)-imidazole. ATP + 1-(5-Phospho-D-ribosyl)-5-amino-4-imidazolecarboxylate + L-Aspartate <=> ADP + Orthophosphate + 1-(5'-Phosphoribosyl)-5-amino-4-(N-succinocarboxamide)-imidazole (R04591, EC 6.3.2.6). Catalysed by phosphoribosylaminoimidazole carboxylase / phosphoribosylaminoimidazole-succinocarboxamide synthase: 109040170, Paics.
- 1-(5'-Phosphoribosyl)-5-amino-4-(N-succinocarboxamide)-imidazole <=> 1-(5'-Phosphoribosyl)-5-amino-4-imidazolecarboxamide. 1-(5'-Phosphoribosyl)-5-amino-4-(N-succinocarboxamide)-imidazole <=> Fumarate + 1-(5'-Phosphoribosyl)-5-amino-4-imidazolecarboxamide (R04559, EC 4.3.2.2). Catalysed by adenylosuccinate lyase: Adsl (109034389).
- 1-(5'-Phosphoribosyl)-5-amino-4-imidazolecarboxamide <=> 1-(5'-Phosphoribosyl)-5-formamido-4-imidazolecarboxamide. 10-Formyltetrahydrofolate + 1-(5'-Phosphoribosyl)-5-amino-4-imidazolecarboxamide <=> Tetrahydrofolate + 1-(5'-Phosphoribosyl)-5-formamido-4-imidazolecarboxamide (R04560, EC 2.1.2.3). Catalysed by phosphoribosylaminoimidazolecarboxamide formyltransferase / IMP cyclohydrolase: 109030413.
- (2S,3S)-3-Hydroxy-2-methylbutanoyl-CoA <=> 2-Methylacetoacetyl-CoA. (2S,3S)-3-Hydroxy-2-methylbutanoyl-CoA + NAD+ <=> 2-Methylacetoacetyl-CoA + NADH + H+ (R04203, EC 1.1.1.178, 1.1.1.35). Catalysed by 3-hydroxyacyl-CoA dehydrogenase: 109035749; 3-hydroxyacyl-CoA dehydrogenase / 3-hydroxy-2-methylbutyryl-CoA dehydrogenase: scu (109040424).
- (2S,3S)-3-Hydroxy-2-methylbutanoyl-CoA <=> 2-Methylbut-2-enoyl-CoA. (2S,3S)-3-Hydroxy-2-methylbutanoyl-CoA <=> 2-Methylbut-2-enoyl-CoA + H2O (R04204, EC 4.2.1.17). Catalysed by enoyl-CoA hydratase: 109038129; enoyl-CoA hydratase / long-chain 3-hydroxyacyl-CoA dehydrogenase: 109036133.
- Lathosterol <=> 7-Dehydrocholesterol. Lathosterol + 2 Ferrocytochrome b5 + Oxygen + 2 H+ <=> 7-Dehydrocholesterol + 2 Ferricytochrome b5 + 2 H2O (R07215, EC 1.14.19.20). Catalysed by Delta7-sterol 5-desaturase: 109030394, 109032888.
- 1,7-Dimethylxanthine <=> 1,7-Dimethyluric acid. 1,7-Dimethylxanthine + Oxygen + H2O <=> 1,7-Dimethyluric acid + Hydrogen peroxide (R07977, EC 1.17.3.2). Catalysed by xanthine dehydrogenase/oxidase: 109038855, 109038856, 109038857, ry (109043878).
- alpha-D-Glucose <=> alpha-D-Glucose 6-phosphate. alpha-D-Glucose + ADP <=> alpha-D-Glucose 6-phosphate + AMP (R09085, EC 2.7.1.147). Catalysed by ADP-dependent glucokinase: 109044175.
- Very-long-chain (3R)-3-hydroxyacyl-CoA <=> Very-long-chain 3-oxoacyl-CoA. Very-long-chain (3R)-3-hydroxyacyl-CoA + NADP+ <=> Very-long-chain 3-oxoacyl-CoA + NADPH + H+ (R10826, EC 1.1.1.330). Catalysed by 17beta-estradiol 17-dehydrogenase / very-long-chain 3-oxoacyl-CoA reductase: spidey (109031552), 109044053.
- Very-long-chain (3R)-3-hydroxyacyl-CoA <=> Very-long-chain trans-2,3-dehydroacyl-CoA. Very-long-chain (3R)-3-hydroxyacyl-CoA <=> Very-long-chain trans-2,3-dehydroacyl-CoA + H2O (R10827, EC 4.2.1.134). Catalysed by very-long-chain (3R)-3-hydroxyacyl-CoA dehydratase: 109032301.
- Very-long-chain trans-2,3-dehydroacyl-CoA <=> Very-long-chain acyl-CoA. Very-long-chain acyl-CoA + NADP+ <=> Very-long-chain trans-2,3-dehydroacyl-CoA + NADPH + H+ (R10828, EC 1.3.1.93). Catalysed by very-long-chain enoyl-CoA reductase: 109042406, 109044523.
- Dihydro-4-coumaroyl-CoA <=> Phloretin. Dihydro-4-coumaroyl-CoA + 3 Malonyl-CoA <=> Phloretin + 4 CoA + 3 CO2 (R12117, EC 2.3.1.74). Catalysed by chalcone synthase: 109030945.
- UDP-glucose <=> D-Glucose 1-phosphate. UTP + D-Glucose 1-phosphate <=> Diphosphate + UDP-glucose (R00289, EC 2.7.7.9). Catalysed by UTP--glucose-1-phosphate uridylyltransferase: UGP (109032020).
- UDP-glucose <=> Amylose. UDP-glucose + Amylose <=> UDP + Amylose (R00292, EC 2.4.1.11). Catalysed by glycogen synthase: 109034442; glycogenin: Gyg (109044474).
- D-Fructose <=> D-Fructose 6-phosphate. ATP + D-Fructose <=> ADP + D-Fructose 6-phosphate (R00760, EC 2.7.1.1). Catalysed by hexokinase: 109038565, Hex-A.
- Sucrose <=> D-Fructose. Sucrose + H2O <=> D-Fructose + D-Glucose (R00801, EC 3.2.1.20). Catalysed by alpha-glucosidase: 109029656, 109029699, 109030997, 109030998, 109031680, 109034300, 109037530, 109037694, 109041002, 109041748, 109043823, 109044222; lysosomal alpha-glucosidase: 109033364, 109040182.
- UDP-glucose <=> alpha,alpha'-Trehalose 6-phosphate. UDP-glucose + alpha-D-Glucose 6-phosphate <=> UDP + alpha,alpha'-Trehalose 6-phosphate (R02737, EC 2.4.1.15). Catalysed by trehalose 6-phosphate synthase/phosphatase: 109031094, 109031271, 109043277.
- alpha,alpha'-Trehalose 6-phosphate <=> alpha,alpha-Trehalose. alpha,alpha'-Trehalose 6-phosphate + H2O <=> alpha,alpha-Trehalose + Orthophosphate (R02778, EC 3.1.3.12). Catalysed by trehalose 6-phosphate synthase/phosphatase: 109031094, 109031271, 109043277.
- (S)-3-Methyl-2-oxopentanoic acid + Enzyme N6-(lipoyl)lysine <=> [Dihydrolipoyllysine-residue (2-methylpropanoyl)transferase] S-(2-methylbutanoyl)dihydrolipoyllysine + CO2 (R04225, EC 1.2.4.4). Catalysed by 2-oxoisovalerate dehydrogenase E1 component subunit alpha: BckdhA (109031226); 2-oxoisovalerate dehydrogenase E1 component subunit beta: BckdhB (109032819).
- Episterol + 2 Ferrocytochrome b5 + Oxygen + 2 H+ <=> 5,7,24(28)-Ergostatrienol + 2 Ferricytochrome b5 + 2 H2O (R07505). Catalysed by Delta7-sterol 5-desaturase: 109030394, 109032888.
- Enzyme N6-(dihydrolipoyl)lysine + NAD+ <=> Enzyme N6-(lipoyl)lysine + NADH + H+ (R07618, EC 1.8.1.4). Catalysed by dihydrolipoyl dehydrogenase: 109032698.

Other genes on the map:
- 109035571: putative inositol monophosphatase 3 [K15759; EC 3.1.3.7]
- 109033039: hercynylcysteine sulfoxide lyase-like [K20247; EC 4.4.1.36]

The pathway described above: Biosynthesis of secondary metabolites - Bemisia tabaci (sweet potato whitefly)
KEGG pathway btab01110

Modules complete in this genome:
- C10-C20 isoprenoid biosynthesis, non-plant eukaryotes (M00367)
- C5 isoprenoid biosynthesis, mevalonate pathway (M00095)
- Heme biosynthesis, animals and fungi, glycine => heme (M00868)
